One subsystem of 312175.13 (emmamglass/PATHGENN), a genome-scale metabolic model of Leptospira interrogans serovar Bataviae: 8 reactions and 13 genes.
The model file names no subsystems; reactions are grouped by the subsystem or pathway that their identifiers have in BiGG, VMH, KEGG or MetaCyc, so a group may be only a fragment of its pathway.
Gene identifiers with a prefix, such as lic:LIC_12328, appear to be sequence matches in KEGG and can belong to other species.

- (R)-S-Lactoylglutathione <=> GSH + 2-Oxopropanal in the cytosol. (R)-S-Lactoylglutathione methylglyoxal-lyase (isomerizing) (EC 4.4.1.5), encoded by lic:LIC_12328 or bjs:MY9_2859.
- H2O + (R)-S-Lactoylglutathione <=> GSH + H+ + D-Lactate in the cytosol. Glyoxalase Ii (EC 3.1.2.6), encoded by lil:LA_2116 or mew:MSWAN_2205 or ccl:Clocl_1669 or barb:AOA66_0944 or tni:TVNIR_1685.
- D-Lactate + 2 Cytochrome c3+ <=> Pyruvate + 2 H+ + 2 Cytochrome c2+ in the cytosol. (R)-Lactate:ferricytochrome-c 2-oxidoreductase (EC 1.1.2.4), encoded by rle:RL0959.
- NTP + Pyruvate <=> NDP + Phosphoenolpyruvate + H+ in the cytosol. NTP:pyruvate O2-phosphotransferase (EC 2.7.1.40), encoded by lil:LB_353 or lil:LA_2924.
- NADP + L-Malate <=> NADPH + CO2 + Pyruvate in the cytosol. Malate Dehydrogenase (Oxaloacetate Decarboxylating) (Nadp+) (EC 1.1.1.40), encoded by lic:LIC_10160.
- Acetylphosphate + H2O => Phosphate + Acetate + H+ in the cytosol. Acylphosphatase (EC 3.6.1.7), encoded by lil:LA_3975.
- ATP + Acetate => Acetyl adenylate + PPi in the cytosol. ATP:acetate adenylyltransferase (EC 6.2.1.1), encoded by lic:LIC_13404.
- CoA + Acetyl adenylate <=> AMP + Acetyl-CoA + H+ in the cytosol. Acetyl Adenylate:Coa Acetyltransferase (EC 6.2.1.1), encoded by lic:LIC_13404.

Subsystem: Pyruvate metabolism